Aminoacyl-tRNA biosynthesis in Acidithiobacillus ferrivorans SS3
Subsystem of Path2Models BMID000000141132, a genome-scale metabolic model of Acidithiobacillus ferrivorans SS3. It holds 26 reactions and 48 genes.
The model assigns no subsystems; reactions are grouped by the KEGG pathway of their KEGG reaction, so a group may be only a fragment of its pathway. Arrows are two-way because the pipeline did not curate directions.

- (6S)-5,6,7,8-tetrahydrofolate + N-formylmethionyl-tRNA(fMet) <-> 10-formyltetrahydrofolate(2-) + Met-tRNA(Met) in the intracellular. 10-Formyltetrahydrofolate:L-methionyl-tRNA N-formyltransferase (EC 2.1.2.9), encoded by Acife_0016. KEGG R03940.
- H(+) + diphosphate(3-) + AMP + Met-tRNA(Met) <-> ATP + L-methionine zwitterion + tRNA(Met) in the intracellular. L-Methionine:tRNAMet ligase (AMP-forming) (EC 6.1.1.10), encoded by Acife_0587 or MetaCyc_GH39_595_MONOMER. KEGG R03659.
- H(+) + ATP + L-cysteine zwitterion + tRNA(Cys) <-> diphosphate(3-) + AMP + L-cysteinyl-tRNA(Cys) in the intracellular. L-Cysteine:tRNA(Cys) ligase (AMP-forming) (EC 6.1.1.16), encoded by Acife_1091 or MetaCyc_GH39_1101_MONOMER. KEGG R03650.
- ATP + L-glutamate + tRNA(Glu) <-> diphosphate(3-) + AMP + L-glutamyl-tRNA(Glu) in the intracellular. L-glutamate:tRNA(Glu) ligase (AMP-forming) (EC 6.1.1.17, 6.1.1.24), encoded by Acife_0625 or Acife_1090 or MetaCyc_GH39_633_MONOMER or MetaCyc_GH39_1100_MONOMER. KEGG R05578.
- H2O + ATP + L-glutamine zwitterion + L-glutamyl-tRNA(Glu) <-> 2 H(+) + ADP + L-glutamate + Gln-tRNA(Gln) + phosphate in the intracellular. Glu-tRNA(Gln):L-glutamine amido-ligase(ADP-forming) (EC 6.3.5.7), encoded by Acife_0656 or Acife_1281 or Acife_1282 or Acife_1283 or MetaCyc_GH39_1296_MONOMER. KEGG R03905.
- H(+) + diphosphate(3-) + AMP + Gln-tRNA(Gln) <-> ATP + L-glutamine zwitterion + tRNA(Gln) in the intracellular. L-Glutamine:tRNA(Gln) ligase (AMP-forming) (EC 6.1.1.18), no gene assigned. KEGG R03652.
- H2O + ATP + L-glutamine zwitterion + L-aspartyl-tRNA(Asn) <-> 2 H(+) + ADP + L-glutamate + Asn-tRNA(Asn) + phosphate in the intracellular. Asp-tRNA(Asn):L-glutamine amido-ligase (ADP-forming) (EC 6.3.5.6), encoded by Acife_0656 or Acife_1281 or Acife_1282 or Acife_1283 or MetaCyc_GH39_1296_MONOMER. KEGG R04212.
- H(+) + diphosphate(3-) + AMP + Asn-tRNA(Asn) <-> L-asparagine zwitterion + ATP + tRNA(Asn) in the intracellular. L-Asparagine:tRNA(Asn) ligase (AMP-forming) (EC 6.1.1.22), no gene assigned. KEGG R03648.
- ATP + L-aspartate(1-) + tRNA(Asn) <-> diphosphate(3-) + AMP + L-aspartyl-tRNA(Asn) in the intracellular. L-Aspartate:tRNAAsp ligase (AMP-forming) (EC 6.1.1.-, 6.1.1.23), no gene assigned. KEGG R03647.
- ATP + L-aspartate(1-) + tRNA(Asp) <-> diphosphate(3-) + AMP + L-aspartyl-tRNA(Asn) in the intracellular. L-Aspartate:tRNA(Asp) ligase (AMP-forming) (EC 6.1.1.12, 6.1.1.23), encoded by Acife_0147 or MetaCyc_GH39_149_MONOMER. KEGG R05577.
- H(+) + diphosphate(3-) + AMP + L-isoleucyl-tRNA(Ile) <-> L-isoleucine zwitterion + ATP + tRNA(Ile) in the intracellular. L-Isoleucine:tRNA(Ile) ligase (AMP-forming) (EC 6.1.1.5), encoded by Acife_2267 or MetaCyc_GH39_2299_MONOMER. KEGG R03656.
- H(+) + diphosphate(3-) + AMP + L-histidyl-tRNA(His) <-> L-histidine zwitterion + ATP + tRNA(His) in the intracellular. L-Histidine:tRNA(His) ligase (AMP-forming) (EC 6.1.1.21), encoded by Acife_1516 or MetaCyc_GH39_1541_MONOMER. KEGG R03655.
- H(+) + diphosphate(3-) + AMP + L-phenylalanyl-tRNA(Phe) <-> ATP + tRNA(Phe) + L-phenylalanine in the intracellular. L-Phenylalanine:tRNA(Ala) ligase (AMP-forming) (EC 6.1.1.20), encoded by Acife_2534 or Acife_2535 or MetaCyc_GH39_2572_MONOMER or MetaCyc_GH39_2573_MONOMER. KEGG R03660.
- 2 H(+) + diphosphate(3-) + AMP + Arg-tRNA(Arg) <-> ATP + L-argininium(1+) + tRNA(Arg) in the intracellular. L-Arginine:tRNA(Arg) ligase (AMP-forming) (EC 6.1.1.19), encoded by Acife_2874 or MetaCyc_GH39_2925_MONOMER. KEGG R03646.
- H(+) + diphosphate(3-) + AMP + glycyl-tRNA(Gly) <-> glycine + ATP + tRNA(Gly) in the intracellular. glycine:tRNA(Gly) ligase (AMP-forming) (EC 6.1.1.14), encoded by Acife_2513 or Acife_2514 or MetaCyc_GH39_2550_MONOMER or MetaCyc_GH39_2551_MONOMER. KEGG R03654.
- H(+) + diphosphate(3-) + AMP + L-seryl-tRNA(Ser) <-> ATP + L-serine + tRNA(Ser) in the intracellular. L-Serine:tRNA(Ser) ligase (AMP-forming) (EC 6.1.1.11), encoded by Acife_2655 or MetaCyc_GH39_2701_MONOMER. KEGG R03662.
- H(+) + ATP + L-serine + tRNA(Sec) <-> diphosphate(3-) + AMP + L-seryl-tRNA(Sec) in the intracellular. L-serine:tRNASec ligase (AMP-forming) (EC 6.1.1.11), encoded by Acife_2655 or MetaCyc_GH39_2701_MONOMER. KEGG R08218.
- H(+) + diphosphate(3-) + AMP + L-valyl-tRNA(Val) <-> L-valine zwitterion + ATP + tRNA(Val) in the intracellular. L-Valine:tRNAVal ligase (AMP-forming) (EC 6.1.1.9), encoded by Acife_1214 or MetaCyc_GH39_1226_MONOMER. KEGG R03665.
- H(+) + diphosphate(3-) + AMP + Ala-tRNA(Ala) <-> ATP + L-alanine zwitterion + tRNA(Ala) in the intracellular. L-Alanine:tRNA(Ala) ligase (AMP-forming) (EC 6.1.1.7), encoded by Acife_1830 or MetaCyc_GH39_1859_MONOMER. KEGG R03038.
- H(+) + ATP + L-lysinium(1+) + MNXM95609 <-> diphosphate(3-) + AMP + L-lysyl-tRNA(Lys) in the intracellular. L-Lysine:tRNALys ligase (AMP-forming) (EC 6.1.1.6), encoded by Acife_0926 or MetaCyc_GH39_933_MONOMER. KEGG R03658.
- H(+) + diphosphate(3-) + AMP + Leu-tRNA(Leu) <-> L-leucine zwitterion + ATP + tRNA(Leu) in the intracellular. L-Leucine:tRNA(Leu) ligase (AMP-forming) (EC 6.1.1.4), encoded by Acife_0844 or MetaCyc_GH39_852_MONOMER. KEGG R03657.
- H(+) + diphosphate(3-) + AMP + L-threonyl-tRNA(Thr) <-> L-threonine zwitterion + ATP + tRNA(Thr) in the intracellular. L-Threonine:tRNA(Thr) ligase (AMP-forming) (EC 6.1.1.3), encoded by Acife_2539 or MetaCyc_GH39_2577_MONOMER. KEGG R03663.
- H(+) + diphosphate(3-) + AMP + L-tryptophyl-tRNA(Trp) <-> ATP + tRNA(Trp) + L-tryptophan zwitterion in the intracellular. L-Tryptophan -tRNA(Trp) ligase (AMP-forming) (EC 6.1.1.2), encoded by Acife_2031 or MetaCyc_GH39_2061_MONOMER. KEGG R03664.
- H(+) + diphosphate(3-) + AMP + L-tyrosyl-tRNA(Tyr) <-> ATP + L-tyrosine zwitterion + tRNA(Tyr) in the intracellular. L-Tyrosine:tRNA(Tyr) ligase (AMP-forming) (EC 6.1.1.1), encoded by Acife_3092 or MetaCyc_GH39_3148_MONOMER. KEGG R02918.
- H(+) + diphosphate(3-) + AMP + L-prolyl-tRNA(Pro) <-> L-proline + ATP + tRNA(Pro) in the intracellular. L-proline:tRNA(Pro) ligase (AMP-forming) (EC 6.1.1.15), encoded by Acife_1264 or MetaCyc_GH39_1277_MONOMER. KEGG R03661.
- H(+) + ATP + tRNA(Gln) + L-glutamate <-> diphosphate(3-) + AMP + L-glutamyl-tRNA(Glu) in the intracellular. L-Glutamate:tRNA(Gln) ligase (AMP-forming) (EC 6.1.1.24), encoded by MetaCyc_GH39_1100_MONOMER. KEGG R03651.